One subsystem of KBase model GCF_000348805.1, a genome-scale metabolic model of Blattabacterium cuenoti BPAA: 15 reactions and 1 gene.
The model file names no subsystems; reactions are grouped by the subsystem or pathway that their identifiers have in BiGG, VMH, KEGG or MetaCyc, so a group may be only a fragment of its pathway.

- ATP + L-Glutamate + tRNA-Glu -> PPi + AMP + H+ + L-Glutamyl-tRNA-Glu in the cytosol. L-Glutamate:tRNA(Glu) ligase (AMP-forming) (EC 6.1.1.17, 6.1.1.24), encoded by BPAA_RS01520. KEGG R05578.
- ATP + H+ + Cobinamide -> Triphosphate + Adenosyl cobinamide in the cytosol. ATP:cobinamide Cobeta-adenosyltransferase (EC 2.5.1.17), no gene assigned. KEGG R07268.
- ATP + Adenosyl cobinamide -> ADP + H+ + Adenosyl cobinamide phosphate in the cytosol. Adenosyl cobinamide kinase (EC 2.7.1.156), no gene assigned. KEGG R05221.
- GTP + Adenosyl cobinamide phosphate -> PPi + H+ + Adenosylcobinamide-GDP in the cytosol. Adenosyl cobinamide phosphate guanyltransferase (EC 2.7.7.62), no gene assigned. KEGG R05222.
- alpha-Ribazole + Adenosylcobinamide-GDP -> H+ + GMP + Calomide in the cytosol. Adenosylcobalamin 5'-phosphate synthase (EC 2.7.8.26), no gene assigned. KEGG R05223.
- 2 5-Aminolevulinate -> 2 H2O + H+ + Porphobilinogen in the cytosol. 5-aminolevulinate hydro-lyase (adding 5-aminolevulinate and cyclizing; porphobilinogen-forming) (EC 4.2.1.24), no gene assigned. KEGG R00036.
- H2O + 4 Porphobilinogen -> 4 NH3 + Hydroxymethylbilane in the cytosol. porphobilinogen:(4-[2-carboxyethyl]-3-[carboxymethyl]pyrrol-2-yl)methyltransferase (hydrolysing) (EC 2.5.1.61, 4.3.1.8), no gene assigned. KEGG R00084.
- Hydroxymethylbilane -> H2O + UroporphyrinogenIII in the cytosol. Hydroxymethylbilane hydro-lyase(cyclizing) (EC 4.2.1.75), no gene assigned. KEGG R03165.
- 4 H+ + UroporphyrinogenIII -> 4 CO2 + CoproporphyrinogenIII in the cytosol. Uroporphyrinogen-III carboxy-lyase (EC 4.1.1.37), no gene assigned. KEGG R03197.
- 2 S-Adenosyl-L-methionine + UroporphyrinogenIII -> 2 S-Adenosyl-homocysteine + H+ + Precorrin 2 in the cytosol. S-Adenosyl-L-methionine:uroporphyrin-III C-methyltransferase (EC 2.1.1.107), no gene assigned. KEGG R03194.
- NAD + Precorrin 2 -> NADH + 2 H+ + Sirohydrochlorin in the cytosol. S-Adenosyl-L-methionine:uroporphyrin-III C-methyltransferase (EC 1.3.1.76), no gene assigned. KEGG R03947.
- Sirohydrochlorin + Fe2+ -> 2 H+ + Siroheme in the cytosol. S-Adenosyl-L-methionine:uroporphyrin-III C-methyltransferase (EC 4.99.1.4), no gene assigned. KEGG R02864.
- Nicotinate ribonucleotide + Dimethylbenzimidazole -> H+ + Niacin + alpha-Ribazole 5'-phosphate in the cytosol. Nicotinate-nucleotide:dimethylbenzimidazole phospho-D-ribosyltransferase (EC 2.4.2.21), no gene assigned. KEGG R04148.
- H2O + alpha-Ribazole 5'-phosphate -> Phosphate + alpha-Ribazole in the cytosol. alpha-ribazole 5-phosphate phosphatase (EC 3.1.3.73), no gene assigned. KEGG R04594.
- Protoporphyrin + Fe2+ -> Heme + 2 H+ in the cytosol. protoheme ferro-lyase (protoporphyrin-forming) (EC 4.99.1.1), no gene assigned. KEGG R00310.

Subsystem: Porphyrin and chlorophyll metabolism